Lysine metabolism in Homo sapiens
Subsystem of blankName (bsc-life/mteapy), a genome-scale metabolic model of Homo sapiens. It holds 42 reactions and 51 genes.

1. 2-oxoadipate dehydrogenase complex, EC 1.2.4.2
   2-oxoadipate + CoA + NAD+ -> CO2 + glutaryl-CoA + NADH  (mitochondria)
   Genes: DLD and OGDH and DLST
   Evidence: PMID 10676873

2. Acyl Coenzyme A Dehydrogenase for Glutaryl Coenzyme A, Forming Trans-Delta-2-Glutaryl Coenzyme A
   FAD + glutaryl-CoA -> FADH2 + Trans-Delta-2-Glutaryl Coenzyme A  (mitochondria)
   Evidence: PMID 16573641, 18348873, 16111821
   Note: https://www.springer.com/gp/book/9789400957800

3. Acyl Coenzyme A Dehydrogenase for Glutaryl Coenzyme A, Forming 3-Hydroxy-Glutaryl Coenzyme A
   H2O + Trans-Delta-2-Glutaryl Coenzyme A -> 3-Hydroxy-Glutaryl Coenzyme A  (mitochondria)
   Genes: AUH
   Evidence: PMID 16573641, 18348873, 16111821
   Note: https://www.springer.com/gp/book/9789400957800

4. Formation of 3-Hydroxy-Glutarate
   H2O + 3-Hydroxy-Glutaryl Coenzyme A -> CoA + H+ + 3-Hydroxy-Glutarate  (mitochondria)
   Evidence: PMID 16573641, 18348873, 16111821
   Note: https://www.springer.com/gp/book/9789400957800

5. Formation of Glutaconyl Coenzyme A
   FAD + glutaryl-CoA -> FADH2 + Glutaconyl Coenzyme A  (mitochondria)
   Evidence: PMID 16573641, 18348873, 16111821, 15922108
   Note: https://www.springer.com/gp/book/9789400957800

6. Formation of Glutaconic Acid
   H2O + Glutaconyl Coenzyme A -> CoA + H+ + Glutaconate  (mitochondria)
   Evidence: PMID 16573641, 18348873, 16111821, 15922108
   Note: https://www.springer.com/gp/book/9789400957800

7. L-2-aminoadipate:2-oxoglutarate aminotransferase, EC 2.6.1.39
   2-oxoadipate + glutamate <-> AKG + L-2-aminoadipate  (cytosol)
   Genes: AADAT
   Evidence: PMID 8087205

8. N6,N6,N6-Trimethyl-L-lysine,2-oxoglutarate:oxygen oxidoreductase (3-hydroxylating), EC 1.14.11.8
   AKG + N6,N6,N6-trimethyl-L-lysine + O2 -> 3-hydroxy-N6,N6,N6-trimethyl-L-lysine + CO2 + succinate  (cytosol)
   Genes: TMLHE

9. MAR06980, EC 2.1.2.1
   3-hydroxy-N6,N6,N6-trimethyl-L-lysine + H+ -> 4-trimethylammoniobutanal + glycine  (cytosol)
   Genes: SHMT2

10. 4-Trimethylammoniobutanal:NAD+ 1-oxidoreductase, EC 1.2.1.47
   4-trimethylammoniobutanal + H2O + NAD+ -> gamma-butyrobetaine + 2 H+ + NADH  (cytosol)
   Genes: ALDH9A1

11. 4-Trimethylammoniobutanoate,2-oxoglutarate:oxygen oxidoreductase (3-hydroxylating), EC 1.4.11.1
   AKG + gamma-butyrobetaine + O2 -> CO2 + L-carnitine + succinate  (cytosol)
   Genes: BBOX1

12. [procollagen]-L-lysine,2-oxoglutarate:oxygen oxidoreductase (5-hydroxylating), EC 1.14.11.4
   [protein]-L-lysine + AKG + O2 -> CO2 + procollagen-5-hydroxy-L-lysine + succinate  (cytosol)
   Genes: PLOD1 or PLOD3 or PLOD2

13. UDP-alpha-D-galactose:procollagen-5-hydroxy-L-lysine D-galactosyltransferase, EC 2.4.1.50
   procollagen-5-hydroxy-L-lysine + UDP-galactose -> 5-(D-galactosyloxy)-L-lysine-procollagen + H+ + UDP  (cytosol)
   Genes: PLOD3 or COLGALT1 or COLGALT2

14. UDPglucose:5-(D-galactosyloxy)-L-lysine-procollagen D-glucosyltransferase, EC 2.4.1.66
   5-(D-galactosyloxy)-L-lysine-procollagen + UDP-glucose -> 1,2-D-glucosyl-5-D-(galactosyloxy)-L-lysine-procollagen + H+ + UDP  (cytosol)
   Genes: PLOD3

15. 2-Oxoadipate:lipoamde 2-oxidoreductase(decarboxylating and acceptor-succinylating), EC 1.2.4.2
   2-oxoadipate + H+ + lipoamide -> CO2 + S-glutaryldihydrolipoamide  (mitochondria)
   Genes: OGDH or DHTKD1 or OGDHL
   Evidence: PMID 10676873

16. Glutaryl-CoA:dihydrolipoamide S-succinyltransferase, EC 2.3.1.61
   CoA + S-glutaryldihydrolipoamide -> dihydrolipoamide + glutaryl-CoA  (mitochondria)
   Genes: DLST
   Evidence: PMID 9620315

17. (S)-2-amino-6-oxohexanoate hydro-lyase (spontaneous), EC 1.14.17.1
   1-piperideine-6-carboxylate + H+ + H2O <-> 2-aminoadipate 6-semialdehyde  (cytosol)
   Evidence: PMID 3443096, 3443096, 7759508, 7759508, 9763470, 3443096, 7759508, 3443096, 9763470, 7759508, 3443096, 9763470, 7759508, 9763470, 3443096, 9763470, 7759508, 3443096, 3443096, 9763470, 7759508, 9763470, 7759508, 3443096, 9763470, 7759508, 3443096, 9763470, 7759508, 9763470

18. L-2-aminoadipate-6-semialdehyde:NAD+ 6-oxidoreductase, EC 1.2.1.31
   2-aminoadipate 6-semialdehyde + H2O + NAD+ -> 2 H+ + L-2-aminoadipate + NADH  (cytosol)
   Genes: ALDH7A1
   Evidence: PMID 2160277

19. L-lysine:oxygen 2-oxidoreductase (deaminating)
   H2O + lysine + O2 -> 6-amino-2-oxohexanoate + H+ + H2O2 + NH3  (peroxisome)

20. MAR08018
   6-amino-2-oxohexanoate -> delta1-piperideine-2-carboxylate + H2O  (peroxisome)

21. L-pipecolate:NAD+ 2-oxidoreductase
   delta1-piperideine-2-carboxylate + H+ + NADH -> L-pipecolate + NAD+  (peroxisome)

22. L-Pipecolate:oxygen 1,6-oxidoreductase, EC 1.5.3.1, 1.5.3.7
   L-pipecolate + O2 -> 1-piperideine-6-carboxylate + H+ + H2O2  (peroxisome)
   Genes: PIPOX

23. MAR08025, EC 2.1.1.43
   [protein]-L-lysine + SAM -> H+ + histone-N6-methyl-L-lysine + SAH  (nucleus)
   Genes: (KMT2C and KMT2B) or (KMT2C and KMT2D) or SETD1A or SUV39H1 or DOT1L or EZH2 or EZH1 or NSD2 or KMT5B or ASH1L or KMT2A or KMT5C or SETDB2 or SETD1B or SETDB1 or SETD7 or NSD3 or SUV39H2 or NSD1 or SETMAR or EHMT1 or SETD2 or KMT5A or EHMT2

24. S-Adenosyl-L-methionine:histone-L-lysine N6-methyltransferase, EC 2.1.1.43
   H+ + histone-N6-methyl-L-lysine + SAH <-> histone-L-lysine + SAM  (nucleus)
   Genes: (KMT2C and KMT2B) or (KMT2C and KMT2D) or SETD1A or SUV39H1 or DOT1L or EZH2 or EZH1 or NSD2 or KMT5B or ASH1L or KMT2A or KMT5C or SETDB2 or SETD1B or SETDB1 or SETD7 or NSD3 or SUV39H2 or NSD1 or SETMAR or EHMT1 or SETD2 or KMT5A or SMYD3 or EHMT2

25. MAR08026, EC 2.1.1.43
   histone-N6-methyl-L-lysine + SAM -> [protein]-N6,N6-dimethyl-L-lysine + H+ + SAH  (nucleus)
   Genes: (KMT2C and KMT2B) or (KMT2C and KMT2D) or SETD1A or SUV39H1 or DOT1L or EZH2 or EZH1 or NSD2 or KMT5B or ASH1L or KMT2A or KMT5C or SETDB2 or SETD1B or SETDB1 or SETD7 or NSD3 or SUV39H2 or NSD1 or SETMAR or EHMT1 or SETD2 or KMT5A or EHMT2

26. S-adenosyl-L-methionine:cytochrome-c-L-lysine N6-methyltransferase, EC 2.1.1.43
   [protein]-N6,N6-dimethyl-L-lysine + SAM -> [protein]-N6,N6,N6-trimethyl-L-lysine + H+ + SAH  (nucleus)
   Genes: (KMT2C and KMT2B) or (KMT2C and KMT2D) or SETD1A or SUV39H1 or DOT1L or EZH2 or EZH1 or NSD2 or KMT5B or ASH1L or KMT2A or KMT5C or SETDB2 or SETD1B or SETDB1 or SETD7 or NSD3 or SUV39H2 or NSD1 or SETMAR or EHMT1 or SETD2 or KMT5A or EHMT2

27. MAR08029, EC 3.4.21.89, 3.4.-.-
   [protein]-N6,N6,N6-trimethyl-L-lysine + H2O -> H+ + N6,N6,N6-trimethyl-L-lysine + [protein]  (endoplasmic reticulum)
   Genes: SPCS1 and SPCS2 and SPCS3 and SEC11A and SEC11C

28. Glycine Hydroxymethyltransferase, Mitochondrial, EC 2.1.2.1
   H+ + 3-hydroxy-N6,N6,N6-trimethyl-L-lysine -> glycine + 4-trimethylammoniobutanal  (mitochondria)
   Genes: SHMT2
   Evidence: PMID 627563

29. Hydroxylation of 2-Oxoadipate, EC 1.1.1.172
   2-oxoadipate + H+ + NADH <-> NAD+ + 2-Hydroxyadipic Acid  (cytosol)
   Evidence: PMID 21962087

30. Hydrolysis of Acetyl-Lysine, EC 3.5.1.17
   H2O + Acetyl-L-Lysine <-> acetate + lysine  (cytosol)
   Evidence: PMID 21962087

31. MAR06974
   [protein] + lysine -> [protein]-L-lysine + H2O  (cytosol)

32. MAR06975, EC 2.1.1.43
   [protein]-L-lysine + SAM -> [protein]-N6-methyl-L-lysine + H+ + SAH  (cytosol)
   Genes: (KMT2C and KMT2B) or (KMT2C and KMT2D) or SETD1A or SUV39H1 or DOT1L or NSD2 or KMT5B or ASH1L or KMT2A or KMT5C or SETDB2 or SETD1B or SETDB1 or SETD7 or NSD3 or SUV39H2 or NSD1 or SETMAR or EHMT1 or SETD2 or KMT5A or SMYD3 or EHMT2

33. S-adenosyl-L-methionine:cytochrome-c-L-lysine N6-methyltransferase, EC 2.1.1.43
   [protein]-N6-methyl-L-lysine + SAM -> [protein]-N6,N6-dimethyl-L-lysine + H+ + SAH  (cytosol)
   Genes: (KMT2C and KMT2B) or (KMT2C and KMT2D) or SETD1A or SUV39H1 or DOT1L or NSD2 or KMT5B or ASH1L or KMT2A or KMT5C or SETDB2 or SETD1B or SETDB1 or SETD7 or NSD3 or SUV39H2 or NSD1 or SETMAR or EHMT1 or SETD2 or KMT5A or SMYD3 or EHMT2

34. S-adenosyl-L-methionine:cytochrome-c-L-lysine N6-methyltransferase, EC 2.1.1.43
   [protein]-N6,N6-dimethyl-L-lysine + SAM -> [protein]-N6,N6,N6-trimethyl-L-lysine + H+ + SAH  (cytosol)
   Genes: (KMT2C and KMT2B) or (KMT2C and KMT2D) or SETD1A or SUV39H1 or DOT1L or NSD2 or KMT5B or ASH1L or KMT2A or KMT5C or SETDB2 or SETD1B or SETDB1 or SETD7 or NSD3 or SUV39H2 or NSD1 or SETMAR or EHMT1 or SETD2 or KMT5A or SMYD3 or EHMT2

35. MAR06978, EC 3.4.21.89, 3.4.-.-
   [protein]-N6,N6,N6-trimethyl-L-lysine + H2O -> [protein] + H+ + N6,N6,N6-trimethyl-L-lysine  (cytosol)
   Genes: SPCS1 and SPCS2 and SPCS3 and SEC11A and SEC11C

36. Formation of Homocitrulline, EC 2.1.3.8
   carbamoyl-phosphate + lysine <-> H+ + Pi + Homocitrulline  (cytosol)
   Evidence: PMID 21962087

37. Acetylation of Lysine
   acetyl-CoA + lysine -> CoA + H+ + Acetyl-L-Lysine  (mitochondria)
   Evidence: PMID 21962087

38. N6-(L-1,3-Dicarboxypropyl)-L-lysine:NADP+ oxidoreductase (L-lysine-forming), EC 1.5.1.8
   AKG + H+ + lysine + NADPH -> H2O + NADP+ + saccharopine  (mitochondria)
   Genes: AASS

39. N6-(L-1,3-Dicarboxypropyl)-L-lysine:NAD+ oxidoreductase, EC 1.5.1.9
   H2O + NAD+ + saccharopine -> 2-aminoadipate 6-semialdehyde + glutamate + H+ + NADH  (mitochondria)
   Genes: AASS or SCCPDH
   Evidence: PMID 235294, 4774398

40. L-2-aminoadipate-6-semialdehyde:NAD+ 6-oxidoreductase, EC 1.2.1.31
   2-aminoadipate 6-semialdehyde + H2O + NAD+ -> 2 H+ + L-2-aminoadipate + NADH  (mitochondria)
   Genes: ALDH7A1

41. L-2-aminoadipate:2-oxoglutarate aminotransferase, EC 2.6.1.39
   2-oxoadipate + glutamate <-> AKG + L-2-aminoadipate  (mitochondria)
   Genes: AADAT
   Evidence: PMID 8087205

42. N6-(L-1,3-Dicarboxypropyl)-L-lysine:NADP+ oxidoreductase, EC 1.5.1.10
   H2O + NADP+ + saccharopine -> 2-aminoadipate 6-semialdehyde + glutamate + H+ + NADPH  (mitochondria)
   Genes: AASS
   Evidence: PMID 2117549